One subsystem of Path2Models BMID000000141501, a genome-scale metabolic model of Staphylococcus aureus (strain Mu50 / ATCC 700699): 4 reactions and 6 genes.
The model assigns no subsystems; reactions are grouped by the KEGG pathway of their KEGG reaction, so a group may be only a fragment of its pathway. Arrows are two-way because the pipeline did not curate directions.

reaction | equation | compartment | EC | gene rule | PMID
D-alanine:D-alanine ligase (ADP-forming) | H(+) + D-alanyl-D-alanine + ADP + phosphate <=> 2 D-alanine zwitterion + ATP | intracellular | 6.3.2.4 | SAV2083 | -
D-Alanine:2-oxoglutarate aminotransferase | pyruvate + D-glutamate <=> D-alanine zwitterion + 2-oxoglutarate | intracellular | 2.6.1.21 | SAV1750 | -
alanine racemase | D-alanine zwitterion <=> L-alanine zwitterion | intracellular | 5.1.1.1 | SAV1399 or SAV2070 | -
D-Alanine:poly(ribitol phosphate) ligase (AMP-forming) | H(+) + diphosphate(3-) + AMP + O-D-alanyl-poly(ribitol phosphate) <=> D-alanine zwitterion + poly(ribitol phosphate) + ATP | intracellular | 6.1.1.13 | SAV0932 or SAV0934 | -

Subsystem: D-Alanine metabolism